Reactions with no subsystem in Corynebacterium diphtheriae NCTC 13129
Subsystem of 257309.4 (emmamglass/PATHGENN), a genome-scale metabolic model of Corynebacterium diphtheriae NCTC 13129. It holds 88 reactions and 80 genes.
The model names genes by KEGG entries, such as ain:Acin_1215. These are probably homologs, not this organism's own genes.

1. N-Acetylmuramoyl-Ala amidohydrolase, EC 3.5.1.28
   N-Acetylmuramoyl-Ala + H2O <=> N-Acetyl-D-muramoate + L-Alanine  (cytosol)
   Genes: ain:Acin_1215 or lagl:BEN83_03485 or micg:GJV80_20440 or cde:CDHC02_2238 or psu:Psesu_0092

2. Protein biosynthesis
   0.5 L-Alanine + 0.25 L-Arginine + 0.5 L-Asparagine + 0.5 L-Aspartate + 0.05 L-Cysteine + 0.25 L-Glutamine + 0.5 L-Glutamate + 0.5 Glycine + 0.05 L-Histidine + 0.5 L-Isoleucine + 0.5 L-Leucine + 0.5 L-Lysine + 0.25 L-Methionine + 0.5 L-Phenylalanine + 0.25 L-Proline + 0.5 L-Serine + 0.5 L-Threonine + 0.05 L-Tryptophan + 0.25 L-Tyrosine + 0.5 L-Valine + H2O + 20 ATP => Protein biosynthesis + 20 ADP + 20 Phosphate  (cytosol)

3. Biomass Reaction
   0.4 Protein biosynthesis + 0.15 RNA transcription + 0.05 DNA replication + 0.05 Lipid + 0.2 Cell Wall polymer + 0.2 Cofactor Pool + 20 H2O + 20 ATP => Biomass + 20 ADP + 20 Phosphate  (cytosol)

4. (S)-2-Acetolactate pyruvate-lyase (carboxylating), EC 2.2.1.6
   2-Hydroxyethyl-ThPP + Pyruvate <=> (2S)-2-hydroxy-2-methyl-3-oxobutanoate + TPP  (cytosol)
   Genes: cdi:DIP1098 or cdi:DIP1099

5. (S)-2-Aceto-2-hydroxybutanoate pyruvate-lyase (carboxylating), EC 2.2.1.6
   2-Oxobutyrate + 2-Hydroxyethyl-ThPP <=> 2-Aceto-2-hydroxybutanoate + TPP  (cytosol)
   Genes: cdi:DIP1098 or cdi:DIP1099

6. 2-Acetolactate pyruvate-lyase (carboxylating), EC 2.2.1.6
   Pyruvate + 2-Hydroxyethyl-ThPP <=> TPP + ALCTT  (cytosol)
   Genes: cdi:DIP1098 or cdi:DIP1099

7. Dihydrolipoamide Dehydrogenase, EC 1.8.1.4
   Dihydrolipoamide + NAD <=> Lipoamide + NADH + H+  (cytosol)
   Genes: tpe:Tpen_1824 or cthm:CFE_2278 or cdi:DIP0368 or ehr:EHR_12850

8. PYRUVATEDECARB-RXN, EC 1.2.4.1
   Pyruvate + H+ + Lipoamide => S-Acetyldihydrolipoamide + CO2  (cytosol)
   Genes: cdi:DIP1687

9. rxn03282, EC 1.1.1.1
   5beta-Cholestane-3alpha,7alpha,26-triol + NAD <=> 3alpha,7alpha-Dihydroxy-5beta-cholestan-26-al + NADH + H+  (cytosol)
   Genes: nzo:SAMEA4504057_0298

10. 4-(phosphonooxy)threonine:NAD oxidoreductase, EC 1.1.1.262
   NAD + 4-(Phosphonooxy)-threonine => NADH + CO2 + 3-Amino-2-oxopropyl phosphate  (cytosol)
   Genes: rhj:HZY79_12550

11. Malate Oxidase, EC 1.1.3.3
   O2 + L-Malate => H2O2 + Oxaloacetate  (cytosol)
   Genes: cdi:DIP1492

12. Citrate Oxaloacetate-Lyase (Forming Acetate From The Pro-S Carboxymethyl Group Of Citrate), EC 4.1.3.6
   Citrate <=> Acetate + Oxaloacetate  (cytosol)
   Genes: cdi:DIP0845

13. O3-Acetyl-L-serine acetate-lyase (adding hydrogen sulfide), EC 2.5.1.47, 2.5.1.49
   H2S2O3 + O-Acetyl-L-serine + trdrd <=> Sulfite + L-Cysteine + Acetate + H+ + trdox  (cytosol)
   Genes: cdi:DIP1890 or cdi:DIP0630

14. Hydrogen Sulfide Nadp Oxidoreductase
   3 H2O + NADP + H2S <=> NADPH + 5 H+ + Sulfite  (cytosol)
   Genes: bmyc:DJ92_1849

15. thiazole phosphate synthesis
   ATP + L-Tyrosine + L-Cysteine + 1-deoxy-D-xylulose5-phosphate => 4-Hydroxy-benzylalcohol + H2O + CO2 + PPi + AMP + L-Alanine + 2 H+ + 4-Methyl-5--2-phosphoethyl-thiazole  (cytosol)

16. 4-hydroxy-benzyl-alcohol dehydrogenase
   4-Hydroxy-benzylalcohol + NAD => p-Hydroxybenzaldehyde + NADH + H+  (cytosol)

17. Zeta Carotene Hydrogen Donor Oxygen Oxidoreductase
   Neurosporene + H2 => zeta-Carotene  (cytosol)
   Genes: aau:AAur_0318

18. Se-Adenosylselenohomocysteine hydrolase, EC 3.3.1.1
   Se-Adenosylselenohomocysteine + H2O <=> Selenohomocysteine + Adenosine  (cytosol)
   Genes: cdi:DIP0692

19. CTP:tRNA cytidylyltransferase, EC 2.7.7.72
   CTP + tRNA with a 3' cytidine <=> tRNA with a 3' CC + PPi + H+  (cytosol)
   Genes: chu:CHU_2535

20. ATP:tRNA adenylyltransferase, EC 2.7.7.72
   tRNA with a 3' CC + ATP <=> tRNA with a 3' CCA end + PPi + H+  (cytosol)
   Genes: chu:CHU_2535

21. Pled, EC 2.7.7.65
   2 GTP <=> cdiGMP + 2 PPi + 2 H+  (cytosol)
   Genes: nap:C3L23_05350 or dei:C4375_17490 or pcay:FRD00_14370 or scl:sce8626 or rhl:LPU83_1686 or scl:sce1764 or paco:AACT_2886 or metm:MSMTP_1866

22. NADH:(quinone-acceptor) oxidoreductase, EC 1.6.5.2
   Vitamin K + NADH + H+ <=> Reduced Vitamin K + NAD  (cytosol)
   Genes: emg:BBD33_11400

23. Aconitate Hydratase, Glyoxysome, EC 4.2.1.3
   Citrate <=> Isocitrate  (cytosol)
   Genes: cdi:DIP1283

24. Plastoquinol:oxidized-plastocyanin oxidoreductase, EC 1.10.9.1
   Plastoquinol-9 + 2 Oxidized plastocyanin <=> Plastoquinone A + 2 Reduced plastocyanin + 2 H+  (cytosol)
   Genes: bfa:Bfae_09350 or nsr:NS506_02730

25. Plastoquinol:oxidized-plastocyanin oxidoreductase, EC 1.10.9.1
   Plastoquinol-1 + 2 Oxidized plastocyanin <=> Plastoquinone-1 + 2 H+ + 2 Reduced plastocyanin  (cytosol)
   Genes: bfa:Bfae_09350 or nsr:NS506_02730

26. 3'(2'),5'-BISPHOSPHATE-NUCLEOTIDASE-RXN, EC 3.1.3.7
   Adenosine 3-5-bisphosphate + H2O => Phosphate + AMP  (cytosol)
   Genes: dal:Dalk_2742 or cdi:DIP0826 or cdr:CDHC03_1396

27. 2-dehydro-L-idonate:NADP+ 5-oxidoreductase, EC 1.1.1.274
   2-Dehydro-D-galactonate + NADP <=> 2,5-diketo-D-gluconate + NADPH + H+  (cytosol)
   Genes: cdp:CD241_0715

28. Methanol Hydrogen Peroxide Oxidoreductase, EC 1.11.1.21, 1.11.1.6, 1.11.1.7
   Methanol + H2O2 => Formaldehyde + 2 H2O  (cytosol)
   Genes: rsa:RSal33209_0845 or cdi:DIP0281

29. Cyanoglycoside glucohydrolase, EC 3.2.1.21
   Cyanoglycoside + H2O <=> Cyanohydrin + D-Glucose  (cytosol)
   Genes: mfol:DXT68_14260

30. ATP:adenylylsulfate 3'-phosphotransferase, EC 2.7.1.25
   ATP + Adenylylselenate <=> 3'-Phosphoadenylylselenate + ADP + H+  (cytosol)
   Genes: bbt:BBta_6984 or cad:Curi_c25190 or rpc:RPC_4017 or rpe:RPE_1761 or bsym:CIT39_26695

31. Alpha-Amylase, Amy3, Putative / 1,4-Alpha-D-Glucan Glucanohydrolase, Putative, EC 3.2.1.1
   Starch <=> Dextrin  (cytosol)
   Genes: cue:CULC0102_0089 or cdp:CD241_0470

32. Atp:L-Selenomethione S-Adenosyltransferase, EC 2.5.1.6
   H2O + ATP + Selenomethionine <=> Se-Adenosylselenomethionine + Phosphate + PPi + H+  (cytosol)
   Genes: cdi:DIP1325

33. Protein N6 Octanoyl Lysine Sulfur Sulfurtransferase
   2 S + Protein N6-(octanoyl)lysine + S-Adenosyl-L-methionine <=> 5'-Deoxyadenosine + Protein N6-(lipoyl)lysine + L-Methionine + H+  (cytosol)
   Genes: cdz:CD31A_1655

34. Monocarboxylic acid amide amidohydrolase, EC 3.5.1.4
   Monocarboxylic acid amide + H2O <=> NH3 + Carboxylic acid  (cytosol)
   Genes: lagg:B0E33_10030 or cmd:B841_12100

35. tRNA-guanine:queuine tRNA-ribosyltransferase, EC 2.4.2.29
   Base Q + tRNA guanine <=> tRNA queuine + Guanine  (cytosol)
   Genes: cdi:DIP0251

36. dTDPglucose 4-epimerase, EC 5.1.3.2
   dTDPglucose <=> dTDP-galactose  (cytosol)
   Genes: cdi:DIP1415 or mtun:MTUNDRAET4_1229

37. ATP:N-acetyl-D-glucosamine 1-phosphotransferase, EC 2.7.1.162
   ATP + N-Acetyl-beta-D-glucosamine <=> 2-acetamido-2-deoxy-1-O-phosphonato-alpha-D-glucopyranose + ADP + H+  (cytosol)
   Genes: mro:MROS_1678

38. acetyl-CoA:phosphinothricin N-acetyltransferase, EC 2.3.1.183
   L-2-Amino-4-(hydroxymethylphosphinyl)butanoate + Acetyl-CoA <=> N-Acetylphinothricin + CoA + H+  (cytosol)
   Genes: sgs:AVL59_43885

39. R05617_c
   14 Farnesylfarnesylgeraniol + 37 1-4-Dihydroxy-2-naphthoate <=> 27 CO2 + 14 PPi + 135 H+ + 47 2dmmq7  (cytosol)
   Genes: cdi:DIP0418

40. Purine-Nucleoside:Phosphate Ribosyltransferase, EC 2.4.2.1
   Purine + Ribose 1-phosphate => Nebularine + Phosphate  (cytosol)
   Genes: cdi:DIP0271

41. Udp Glucose Nad 6 Oxidoreductase
   H2O + NAD + UDP-glucose => UDPglucuronate + NADH + 4 H+  (cytosol)
   Genes: cdi:DIP2141

42. Dolichyl-phosphate-D-mannose:protein O-D-mannosyltransferase, EC 2.4.1.109
   Protein serine + Dolichyl phosphate D-mannose <=> O-D-Mannosylprotein + H+ + Dolichyl phosphate  (cytosol)
   Genes: cdi:DIP0868

43. [enzyme]-S-sulfanylcysteine:tRNA-uridine sulfurtransferase(ATP-hydrolysing), EC 2.8.1.4
   tRNA uridine + C15812 + ATP <=> tRNA containing s2U + C15811 + PPi + AMP  (cytosol)
   Genes: cdi:DIP1074

44. Geranylgeranyl Reductase
   NADPH + 5 H+ + Geranylgeranyl diphosphate <=> NADP + Phytyl diphosphate  (cytosol)
   Genes: rom:EI983_05580

45. (5-L-Glutamyl)-Peptide:Se-Methylselenocysteine 5-Glutamyltransferase, EC 2.3.2.2
   Se-Methylselenocysteine + (5-L-Glutamyl)-peptide <=> 5-L-Glutamyl-Se-methylselenocysteine + Peptide  (cytosol)
   Genes: hpaz:K756_11830

46. gamma-glutamyltranspeptidase family protein, EC 2.3.2.2
   Leukotriene C4 + H2O <=> LTD4 + 2-Aminoglutaric acid  (cytosol)
   Genes: hpaz:K756_11830

47. Gamma Glutamyl Beta Aminopropiononitrile Amidohydrolase
   2-Aminoglutaric acid + H+ + L-3-Cyanoalanine => gamma-Glutamyl-3-aminopropiononitrile + H2O + CO2  (cytosol)
   Genes: hpaz:K756_11830

48. Acyl-CoA:methylmalonyl-CoA C-acyltransferase (decarboxylating, oxoacyl- and enoyl-reducing), EC 2.3.1.111
   NADPH + 4 H+ + L-methylmalonyl-CoA + Acyl-CoA <=> Multi-methyl-branched acyl-CoA + H2O + NADP + CoA + CO2  (cytosol)
   Genes: mshg:MSG_01621

49. Os03g0599800 protein, EC 5.4.99.30
   UDP-L-arabinofuranose <=> UDP-L-arabinose  (cytosol)
   Genes: cdi:DIP2203

50. Glucose 6-Phosphate Dehydrogenase (G6P-A), EC 1.1.1.49
   NADP + 6-O-phosphonato-alpha-D-glucopyranose <=> NADPH + H+ + 6-phospho-D-glucono-1-5-lactone  (cytosol)
   Genes: cdr:CDHC03_1207

51. Acylphosphatase, EC 3.6.1.7
   H2O + 1,3-Bisphospho-D-glycerate => Phosphate + H+ + 3-Phosphoglycerate  (cytosol)
   Genes: pecq:AD017_30410 or cdi:DIP1541

52. Histidinol dehydrogenase, EC 1.1.1.23
   H2O + 2 NAD + L-Histidinol <=> 2 NADH + 3 H+ + L-Histidine  (cytosol)
   Genes: cdi:DIP1566

53. glycerol-3-phosphate acyltransferase (C16:0), EC 2.3.1.15
   Palmitoyl-ACP + 2 H+ + Glycerol-3-phosphate => 1-hexadecanoyl-sn-glycerol 3-phosphate + ACP  (cytosol)

54. palmitoyl-1-acylglycerol-3-phosphate O-acyltransferase, EC 2.3.1.51
   Palmitoyl-CoA + 1-hexadecanoyl-sn-glycerol 3-phosphate => CoA + 1,2-dihexadecanoyl-sn-glycerol 3-phosphate  (cytosol)

55. Phosphatidate phosphatase (n-C16:0), EC 3.1.3.4
   1,2-dihexadecanoyl-sn-glycerol 3-phosphate + H2O => 1,2-Diacyl-sn-glycerol dihexadecanoyl + Phosphate + H+  (cytosol)

56. palmitoyl-UDP-glucosyltransferase (monoglucosyl)
   UDP-glucose + 1,2-Diacyl-sn-glycerol dihexadecanoyl => UDP + Monoglucosyl-1,2 dipalmitoylglycerol  (cytosol)

57. Lipid composition
   0.005 Phosphatidylglycerophosphate ditetradecanoyl + 0.005 Phosphatidylglycerophosphate dihexadecanoyl + 0.005 Phosphatidylglycerol dioctadecanoyl + 0.005 Diglucosyl-1,2 dipalmitoylglycerol + 0.005 Diglucosyl-1,2 dimyristoylglycerol + 0.005 Monoglucosyl-1,2 dipalmitoylglycerol + 0.005 Monoglucosyl-1,2 dimyristoylglycerol => Lipid  (cytosol)

58. palmitoyl-UDP-glucosyltransferase (diglucosyl)
   UDP-glucose + Monoglucosyl-1,2 dipalmitoylglycerol => UDP + Diglucosyl-1,2 dipalmitoylglycerol  (cytosol)

59. CDP-diacylglycerol synthetase (n-C16:0), EC 2.7.7.41
   CTP + 1,2-dihexadecanoyl-sn-glycerol 3-phosphate => CDP-1,2-dihexadecanoylglycerol + PPi + H+  (cytosol)

60. Phosphatidylglycerol synthase (n-C16:0), EC 2.7.8.5
   Glycerol-3-phosphate + CDP-1,2-dihexadecanoylglycerol => CMP + Phosphatidylglycerophosphate dihexadecanoyl  (cytosol)

61. ubiquinol:O2 oxidoreductase, EC 1.10.3.10, 1.10.3.11
   O2 + 2 QH2 => 2 H2O + 2 Q  (cytosol)

62. RNA transcription
   0.5 CTP + 0.5 UTP + 2 ATP + 0.5 GTP + H2O => RNA transcription + 2 ADP + 2 Phosphate + PPi  (cytosol)

63. Fatty Acid Biosynthesis (N-C18:0)
   16 NADPH + 15 H+ + Acetoacetyl-ACP + 7 Malonyl-acyl-carrierprotein- => Octadecanoyl-ACP + 8 H2O + 16 NADP + 7 CO2 + 7 ACP  (cytosol)

64. glycerol-3-phosphate acyltransferase (C18:0), EC 2.3.1.15
   H+ + Glycerol-3-phosphate + Octadecanoyl-ACP => 1-octadecanoyl-sn-glycerol 3-phosphate + ACP  (cytosol)

65. 1-octadecanoyl-sn-glycerol 3-phosphate O-acyltransferase (n-C18:0), EC 2.3.1.51
   1-octadecanoyl-sn-glycerol 3-phosphate + 2 H+ + Octadecanoyl-ACP => 1,2-dioctadecanoyl-sn-glycerol 3-phosphate + ACP  (cytosol)

66. CDP-diacylglycerol synthetase (n-C18:0), EC 2.7.7.41
   1,2-dioctadecanoyl-sn-glycerol 3-phosphate + CTP => CDP-1,2-dioctadecanoylglycerol + PPi + H+  (cytosol)

67. Phosphatidylglycerol synthase (n-C18:0), EC 2.7.8.5
   Glycerol-3-phosphate + CDP-1,2-dioctadecanoylglycerol => CMP + Phosphatidylglycerophosphate dioctadecanoyl  (cytosol)

68. phosphatidylglycerol phosphate phosphatase (n-C18:0), EC 3.1.3.27
   Phosphatidylglycerophosphate dioctadecanoyl + H2O => Phosphate + H+ + Phosphatidylglycerol dioctadecanoyl  (cytosol)

69. DNA replication
   dATP + 0.5 dCTP + TTP + 0.5 dGTP + 4 ATP + H2O => DNA replication + 4 ADP + 4 Phosphate + PPi  (cytosol)

70. rxn01267
   CO2 + Niacin => H+ + Quinolinate  (cytosol)

71. Nicotinate Nucleotide Pyrophosphate Phosphoribosyltransferase Carboxylating
   H+ + 5 PRPP + 3 Quinolinate => 13 CO + 6 PPi + 3 Nicotinate ribonucleotide  (cytosol)
   Genes: cdi:DIP2259

72. Peptidoglycan synthesis
   Undecaprenyl-diphospho-N-acetylmuramoyl-(N-acetylglucosamine)-L-alanyl-gamma-D-glutamyl-L-lysyl-D-alanyl-D-alanine + Undecaprenyl-diphospho-N-acetylmuramoyl--N-acetylglucosamine-L-ala-D-glu-meso-2-6-diaminopimeloyl-D-ala-D-ala + 4 ATP + H2O => generic peptidoglycan (mass) + Bactoprenyl diphosphate + 0.5 D-Alanine + 4 ADP + 4 Phosphate  (cytosol)

73. Gram positive cell wall biosynthesis
   0.05 Teichoic acid + 1.5 generic peptidoglycan (mass) => Cell Wall polymer  (cytosol)

74. 4-amino-2-methyl-5-phosphomethylpyrimidine synthetase
   H2O + AIR => 2 Formate + 4 H+ + 4-Amino-5-phosphomethyl-2-methylpyrimidine  (cytosol)

75. Teichoic acid biosynthesis
   CDPglycerol + N-Acetyl-beta-D-mannosaminyl-1,4-N-acetyl-D- glucosaminyldiphosphoundecaprenol => Teichoic acid + CMP  (cytosol)

76. glycerol-3-phosphate acyltransferase (C14:0), EC 2.3.1.15
   Glycerol-3-phosphate + Myristoyl-ACP => ACP + 1-tetradecanoyl-sn-glycerol 3-phosphate  (cytosol)

77. 1-tetradecanoyl-sn-glycerol 3-phosphate O-acyltransferase (n-C14:0), EC 2.3.1.51
   1-tetradecanoyl-sn-glycerol 3-phosphate + H+ + Myristoyl-ACP => 1,2-ditetradecanoyl-sn-glycerol 3-phosphate + ACP  (cytosol)

78. CDP-diacylglycerol synthetase (n-C14:0), EC 2.7.7.41
   CTP + 1,2-ditetradecanoyl-sn-glycerol 3-phosphate => CDP-1,2-ditetradecanoylglycerol + PPi + H+  (cytosol)

79. Phosphatidylglycerol synthase (n-C14:0), EC 2.7.8.5
   Glycerol-3-phosphate + CDP-1,2-ditetradecanoylglycerol => CMP + Phosphatidylglycerophosphate ditetradecanoyl  (cytosol)

80. Phosphatidate phosphatase (n-C14:0), EC 3.1.3.4
   H2O + 1,2-ditetradecanoyl-sn-glycerol 3-phosphate => Phosphate + H+ + 1,2-Diacyl-sn-glycerol ditetradecanoyl  (cytosol)

81. myristoyl-UDP-glucosyltransferase (monoglucosyl)
   1,2-Diacyl-sn-glycerol ditetradecanoyl + UDP-glucose => UDP + Monoglucosyl-1,2 dimyristoylglycerol  (cytosol)

82. myristoyl-UDP-glucosyltransferase (diglucosyl)
   UDP-glucose + Monoglucosyl-1,2 dimyristoylglycerol => UDP + Diglucosyl-1,2 dimyristoylglycerol  (cytosol)

83. RXN-9771
   H2O + Iminoaspartate => NH3 + Oxaloacetate  (cytosol)

84. Cofactor Pool
   0.005 BIOT + 0.005 PAN + 0.005 Pyridoxol + 0.005 Folate + 0.005 Nicotinamide + 0.005 ABEE + 0.005 Riboflavin + 0.005 Thiamin + 0.005 Co2+ + 0.005 Mn2+ + 0.005 Mg + 0.005 Na+ + 0.005 Ca2+ + 0.005 Fe2+ + 0.005 K+ + 0.005 Cl- + 0.005 Acetyl-CoA + 0.0005 CoA + 0.0005 FAD + 0.005 NAD + 0.005 NADH + 0.005 NADP + 0.005 NADPH + 0.005 ATP + 0.005 ADP + 0.5 Phosphate + 0.005 PPi + 0.005 GTP + 0.005 GDP => Cofactor Pool  (cytosol)

85. Cytochrome C Oxidase, EC 1.7.2.1, 1.9.3.1
   4 Cytochrome c2+ + O2 + 4 H+ <=> 4 Cytochrome c3+ + 2 H2O  (cytosol)
   Genes: cdp:CD241_1562 or cdi:DIP1864 or cdi:DIP1629

86. Nitrite:(acceptor) oxidoreductase, EC 1.7.99.4
   Nitrite + H2O + 2 Cytochrome c3+ <=> Nitrate + 3 H+ + 2 Cytochrome c2+  (cytosol)
   Genes: cdi:DIP0497 or mtuc:J113_12080 or cdi:DIP0499 or cdi:DIP0500

87. Acetyl-Coa Carboxylase (Biotin-Dependent), EC 6.4.1.2
   Carboxybiotin-carboxyl-carrier protein + Acetyl-CoA <=> Holo-[carboxylase] + Malonyl-CoA  (cytosol)
   Genes: lfr:LC40_0226

88. biotin carboxylase, EC 6.3.4.14
   ATP + H2CO3 + Holo-[carboxylase] <=> ADP + Phosphate + H+ + Carboxybiotin-carboxyl-carrier protein  (cytosol)
   Genes: cdi:DIP0649